One subsystem of Path2Models BMID000000141685, a genome-scale metabolic model of Vibrio furnissii (strain DSM 14383 / NCTC 11218): 1 reaction.
The model assigns no subsystems; reactions are grouped by the KEGG pathway of their KEGG reaction, so a group may be only a fragment of its pathway. Arrows are two-way because the pipeline did not curate directions.

reaction | equation | compartment | EC | gene rule | PMID
2-trans,6-trans-farnesol:NADP+ 1-oxidoreductase | H(+) + (2E,6E)-farnesal + NADPH <-> (2E,6E)-farnesol + NADP(+) | intracellular | 1.1.1.216 | - | -

Subsystem: Insect hormone biosynthesis